Path2Models BMID000000142114: Glyoxylate and dicarboxylate metabolism
Organism: Mycoplasma gallisepticum (strain F)
2 reactions and 1 gene.
The model assigns no subsystems; reactions are grouped by the KEGG pathway of their KEGG reaction, so a group may be only a fragment of its pathway. Arrows are two-way because the pipeline did not curate directions.

- (6R)-5,10-methylenetetrahydrofolate + H2O + glycine ⇌ L-serine + (6S)-5,6,7,8-tetrahydrofolate in the intracellular. 5,10-Methylenetetrahydrofolate:glycine hydroxymethyltransferase (EC 2.1.2.1), encoded by MGF_4004.
- L-serine + glyoxylate ⇌ glycine + 3-hydroxypyruvate in the intracellular. L-Serine:glyoxylate aminotransferase (EC 2.6.1.45), encoded by MGF_4004.